De Novo Triacylglycerol Biosynthesis TG(20:1(11Z)/20:5(5Z,8Z,11Z,14Z,17Z)/24:1(15Z)) (SMP0076425, PW077441)

Organism: Bos taurus
Category: Metabolic

Description:
A triglyceride (TG, triacylglycerol, TAG, or triacylglyceride) is an ester derived from glycerol and three fatty acids. Triglycerides are the main constituents of body fat in humans and other animals, as well as vegetable fat. They are also present in the blood to enable the bidirectional transference of adipose fat and blood glucose from the liver, and are a major component of human skin oils (Wikipedia). De novo biosynthesis of triglycerides is also known as the phosphatidic acid pathway, and it is mainly associated with the liver and adipose tissue. All membrane-localized enzymes are coloured dark green in the image. First, dihydroxyacetone phosphate (or glycerone phosphate) from glycolysis is used by the cytosolic enzyme glycerol-3-phosphate dehydrogenase [NAD(+)] to synthesize sn-glycerol 3-phosphate. Second, the mitochondrial outer membrane enzyme glycerol-3-phosphate acyltransferase esterifies an acyl-group to the sn-1 position of sn-glycerol 3-phosphate to form 1-acyl-sn-glycerol 3-phosphate (lysophosphatidic acid or LPA). The next three steps are localized to the endoplasmic reticulum membrane. The enzyme 1-acyl-sn-glycerol-3-phosphate acyltransferase converts LPA into phosphatidic acid (1,2-diacyl-sn-glycerol 3-phosphate) by esterifying an acyl-group to the sn-2 position of the glycerol backbone. Next, magnesium-dependent phosphatidate phosphatase catalyzes the conversion of phosphatidic acid into diacylglycerol. Last, the enzyme diacylglycerol O-acyltransferase synthesizes triacylglycerol from diacylglycerol and a fatty acyl-CoA.

Reactions:
1. NADH + Dihydroxyacetone phosphate + Hydrogen Ion => NAD + Glycerol 3-phosphate; catalyst: Glycerol-3-phosphate dehydrogenase [NAD(+)], cytoplasmic (GPD1)
2. Gondoyl-CoA + Glycerol 3-phosphate => Coenzyme A + LPA(20:1(11Z)/0:0); catalyst: Dihydroxyacetone phosphate acyltransferase (GNPAT)
3. Transport: LPA(20:1(11Z)/0:0) [Mitochondrial Outer Membrane] => LPA(20:1(11Z)/0:0) [Endoplasmic Reticulum Membrane]
4. Eicosapentaenoyl-CoA + LPA(20:1(11Z)/0:0) => Coenzyme A + PA(20:1(11Z)/20:5(5Z,8Z,11Z,14Z,17Z)); catalyst: 1-acyl-sn-glycerol-3-phosphate acyltransferase alpha (AGPAT1)
5. Water + PA(20:1(11Z)/20:5(5Z,8Z,11Z,14Z,17Z)) => DG(20:1(11Z)/20:5(5Z,8Z,11Z,14Z,17Z)/0:0) + Phosphate; catalyst: Lipin 1 (LPIN1)
6. Nervonoyl-CoA + DG(20:1(11Z)/20:5(5Z,8Z,11Z,14Z,17Z)/0:0) => Coenzyme A + TG(20:1(11Z)/20:5(5Z,8Z,11Z,14Z,17Z)/24:1(15Z)); catalyst: Diacylglycerol O-acyltransferase 1 (DGAT1)

Linked pathways:
Glycolysis via Dihydroxyacetone phosphate

Proteins:
Glycerol-3-phosphate dehydrogenase [NAD(+)], cytoplasmic (GPD1, Q5EA88); Dihydroxyacetone phosphate acyltransferase (GNPAT, A4IF87); Lipin 1 (LPIN1, E1BPE8); Diacylglycerol O-acyltransferase 1 (DGAT1, Q8MK44); 1-acyl-sn-glycerol-3-phosphate acyltransferase alpha (AGPAT1, Q95JH2)

Metabolites:
Coenzyme A; DG(20:1(11Z)/20:5(5Z,8Z,11Z,14Z,17Z)/0:0); Dihydroxyacetone phosphate; Eicosapentaenoyl-CoA; Glycerol 3-phosphate; Gondoyl-CoA; Hydrogen Ion; LPA(20:1(11Z)/0:0); NAD; NADH; Nervonoyl-CoA; PA(20:1(11Z)/20:5(5Z,8Z,11Z,14Z,17Z)); Phosphate; TG(20:1(11Z)/20:5(5Z,8Z,11Z,14Z,17Z)/24:1(15Z)); Water